Starch and sucrose metabolism in an organism or community that the file does not name
Subsystem of iAalg (maureencarey/paradigm), a genome-scale metabolic model of an organism or community that the file does not name. It holds 3 reactions and 8 genes.
The model file names no subsystems; reactions are grouped by the subsystem or pathway that their identifiers have in BiGG, VMH, KEGG or MetaCyc, so a group may be only a fragment of its pathway.

- ADPglucose + Glycerol 3-phosphate -> ADP + 2-(beta-D-Glucosyl)-sn-glycerol 3-phosphate + H+ in the cytoplasm. Glucosylglycerol-phosphate synthase (EC 2.4.1.213), no gene assigned. MetaNetX MNXR100130.
- H2O + Trehalose -> 2 D-Glucose in the extracellular. Alpha,alpha-trehalase (EC 3.2.1.28), encoded by H311_02346 or H311_03498 or H311_03606 or H311_03621 or H311_03622 or H311_05088. Rhea 20869, 20870; KEGG R00010, R06103; MetaNetX MNXR95163.
- Alpha-D-glucose 6 phosphate + UDPglucose -> H+ + Alpha,alpha'-Trehalose 6-phosphate + UDP in the cytoplasm. UDPglucose:D-glucose-6-phosphate 1-alpha-D-glucosyltransferase (EC 2.4.1.15), encoded by H311_02821 or H311_02826. KEGG R06226, R02737; MetaNetX MNXR143433.

Genes: H311_02346, H311_03498, H311_03606, H311_03621, H311_03622, H311_05088, H311_02821, H311_02826